Purine and Pyrimidine Biosynthesis;Dolichol metabolism;Purine metabolism;Pyrimidine metabolism in an organism or community that the file does not name
Subsystem of pkno (Chenmengpin/computational-biology), a genome-scale metabolic model of an organism or community that the file does not name. It holds 7 reactions and 2 genes.

1. nucleoside-diphosphate kinase (ATP:GDP) (NDPK1), EC 2.7.4.6
   ATP + GDP <-> ADP + GTP  (cytosol)
   Genes: PKNH_1144900 or PKNH_1104800

2. nucleoside-diphosphate kinase (ATP:UDP) (NDPK2), EC 2.7.4.6
   ATP + UDP <-> ADP + UTP  (cytosol)
   Genes: PKNH_1104800 or PKNH_1144900

3. nucleoside-diphosphate kinase (ATP:CDP) (NDPK3), EC 2.7.4.6
   ATP + CDP <-> ADP + CTP  (cytosol)
   Genes: PKNH_1104800 or PKNH_1144900

4. nucleoside-diphosphate kinase (ATP:dTDP) (NDPK4), EC 2.7.4.6
   ATP + dTDP <-> ADP + dTTP  (cytosol)
   Genes: PKNH_1104800 or PKNH_1144900

5. nucleoside-diphosphate kinase (ATP:dGDP) (NDPK5), EC 2.7.4.6
   ATP + dGDP <-> ADP + dGTP  (cytosol)
   Genes: PKNH_1104800 or PKNH_1144900

6. nucleoside-diphosphate kinase (ATP:dCDP) (NDPK7), EC 2.7.4.6
   ATP + dCDP <-> ADP + dCTP  (cytosol)
   Genes: PKNH_1104800 or PKNH_1144900

7. nucleoside-diphosphate kinase (ATP:dADP) (NDPK8), EC 2.7.4.6
   ATP + dADP <-> ADP + dATP  (cytosol)
   Genes: PKNH_1104800 or PKNH_1144900